One subsystem of Path2Models BMID000000141314, a genome-scale metabolic model of Vibrio cholerae serotype O1 (strain M66-2): 3 reactions and 2 genes.
The model assigns no subsystems; reactions are grouped by the KEGG pathway of their KEGG reaction, so a group may be only a fragment of its pathway. Arrows are two-way because the pipeline did not curate directions.

- H(+) + NADH(2-) + acetyl-CoA(4-) <=> CoA + acetaldehyde + NAD(+) in the intracellular. acetaldehyde:NAD+ oxidoreductase (CoA-acetylating) (EC 1.2.1.10), encoded by VCM66_1957 or MetaCyc_GJAW_2020_MONOMER. KEGG R00228.
- 2-Hydroxy-cis-hex-2,4-dienoate + H2O <=> 4-hydroxy-2-oxohexanoate in the intracellular. R05297 (EC 4.2.1.132, 4.2.1.80), no gene assigned. KEGG R05297, R05864.
- pyruvate + propanal <=> 4-hydroxy-2-oxohexanoate in the intracellular. R05298 (EC 4.1.3.-, 4.1.3.39), no gene assigned. KEGG R05298.

Genes: VCM66_1957, MetaCyc_GJAW_2020_MONOMER

Subsystem: Xylene degradation